A KEGG organism pathway
Organism: Flavobacterium sp. CFS9 (Prokaryotes > Bacteria > Bacteroidota > Flavobacterium)
The steps and any description are KEGG's general ones. This genome's genes are matched to them by orthology.
Only part of this genome's gene assignments is listed here.

[Reaction sequence 1 (genes listed for only part of it)]
(1) 5-Phospho-alpha-D-ribose 1-diphosphate => 1-(5-Phospho-D-ribosyl)-ATP. 1-(5-Phospho-D-ribosyl)-ATP + Diphosphate <=> ATP + 5-Phospho-alpha-D-ribose 1-diphosphate (R01071, EC 2.4.2.17). Catalysed by ATP phosphoribosyltransferase: hisG (CFS9_36050).
(2) 1-(5-Phospho-D-ribosyl)-ATP => Phosphoribosyl-AMP. Reaction R04035.
(3) Phosphoribosyl-AMP => 5-(5-Phospho-D-ribosylaminoformimino)-1-(5-phosphoribosyl)-imidazole-4-carboxamide. Reaction R04037.
(4) 5-(5-Phospho-D-ribosylaminoformimino)-1-(5-phosphoribosyl)-imidazole-4-carboxamide => N-(5'-Phospho-D-1'-ribulosylformimino)-5-amino-1-(5''-phospho-D-ribosyl)-4-imidazolecarboxamide. Reaction R04640.
(5) N-(5'-Phospho-D-1'-ribulosylformimino)-5-amino-1-(5''-phospho-D-ribosyl)-4-imidazolecarboxamide => D-erythro-1-(Imidazol-4-yl)glycerol 3-phosphate. N-(5'-Phospho-D-1'-ribulosylformimino)-5-amino-1-(5''-phospho-D-ribosyl)-4-imidazolecarboxamide + L-Glutamine <=> D-erythro-1-(Imidazol-4-yl)glycerol 3-phosphate + 1-(5'-Phosphoribosyl)-5-amino-4-imidazolecarboxamide + L-Glutamate (R04558, EC 4.3.2.10). Catalysed by imidazole glycerol-phosphate synthase subunit HisH: hisH (CFS9_36010).
(6) D-erythro-1-(Imidazol-4-yl)glycerol 3-phosphate => 3-(Imidazol-4-yl)-2-oxopropyl phosphate. D-erythro-1-(Imidazol-4-yl)glycerol 3-phosphate <=> 3-(Imidazol-4-yl)-2-oxopropyl phosphate + H2O (R03457, EC 4.2.1.19). Catalysed by imidazoleglycerol-phosphate dehydratase / histidinol-phosphatase: hisB (CFS9_36020).
(7) 3-(Imidazol-4-yl)-2-oxopropyl phosphate => L-Histidinol phosphate. L-Histidinol phosphate + 2-Oxoglutarate <=> 3-(Imidazol-4-yl)-2-oxopropyl phosphate + L-Glutamate (R03243, EC 2.6.1.9). Catalysed by histidinol-phosphate aminotransferase: CFS9_08280, hisC_1 (CFS9_36030), hisC_2 (CFS9_39660).
(8) L-Histidinol phosphate => L-Histidinol. L-Histidinol phosphate + H2O <=> L-Histidinol + Orthophosphate (R03013, EC 3.1.3.15). Catalysed by imidazoleglycerol-phosphate dehydratase / histidinol-phosphatase: hisB.
(9) L-Histidinol => L-Histidinal. L-Histidinol + NAD+ <=> L-Histidinal + NADH + H+ (R03012, EC 1.1.1.23). Catalysed by histidinol dehydrogenase: hisD (CFS9_36040).
(10) L-Histidinal => L-Histidine. L-Histidinal + H2O + NAD+ <=> L-Histidine + NADH + H+ (R01163, EC 1.1.1.23). Catalysed by histidinol dehydrogenase: hisD.

[Reaction sequence 2 (genes listed for only part of it)]
(1) L-Threonine => 2-Oxobutanoate. L-Threonine <=> 2-Oxobutanoate + Ammonia (R00996, EC 4.3.1.19). Catalysed by threonine dehydratase: ilvA (CFS9_25410).
(2) 2-Oxobutanoate => (S)-2-Aceto-2-hydroxybutanoate. Pyruvate + 2-Oxobutanoate <=> (S)-2-Aceto-2-hydroxybutanoate + CO2 (R08648, EC 2.2.1.6). Catalysed by acetolactate synthase I/III small subunit: ilvN (CFS9_35900).
(3) (S)-2-Aceto-2-hydroxybutanoate <=> (R)-3-Hydroxy-3-methyl-2-oxopentanoate (R05069, EC 1.1.1.86). Catalysed by ketol-acid reductoisomerase: ilvC (CFS9_35890).
(4) (R)-3-Hydroxy-3-methyl-2-oxopentanoate => (R)-2,3-Dihydroxy-3-methylpentanoate. (R)-2,3-Dihydroxy-3-methylpentanoate + NADP+ <=> (R)-3-Hydroxy-3-methyl-2-oxopentanoate + NADPH + H+ (R05068, EC 1.1.1.86). Catalysed by ketol-acid reductoisomerase: ilvC.
(5) (R)-2,3-Dihydroxy-3-methylpentanoate => (S)-3-Methyl-2-oxopentanoic acid. Reaction R05070.
(6) (S)-3-Methyl-2-oxopentanoic acid <=> L-Isoleucine. L-Isoleucine + 2-Oxoglutarate <=> (S)-3-Methyl-2-oxopentanoic acid + L-Glutamate (R02199, EC 2.6.1.42). Catalysed by branched-chain amino acid aminotransferase: CFS9_07720.

[Reaction sequence 3 (genes listed for only part of it)]
(1) L-Aspartate => 4-Phospho-L-aspartate. ATP + L-Aspartate <=> ADP + 4-Phospho-L-aspartate (R00480, EC 2.7.2.4). Catalysed by bifunctional aspartokinase / homoserine dehydrogenase 1: CFS9_20390, thrA_1 (CFS9_20420), thrA_2 (CFS9_31780).
(2) 4-Phospho-L-aspartate => L-Aspartate 4-semialdehyde. Reaction R02291.
(3) L-Aspartate 4-semialdehyde => (2S,4S)-4-Hydroxy-2,3,4,5-tetrahydrodipicolinate. Reaction R10147.
(4) (2S,4S)-4-Hydroxy-2,3,4,5-tetrahydrodipicolinate => 2,3,4,5-Tetrahydrodipicolinate. 2,3,4,5-Tetrahydrodipicolinate + NAD+ + H2O <=> (2S,4S)-4-Hydroxy-2,3,4,5-tetrahydrodipicolinate + NADH + H+ (R04198, EC 1.17.1.8). Catalysed by 4-hydroxy-tetrahydrodipicolinate reductase: dapB_1 (CFS9_08030), dapB_2 (CFS9_33950). Alternatively: 2,3,4,5-Tetrahydrodipicolinate + NADP+ + H2O <=> (2S,4S)-4-Hydroxy-2,3,4,5-tetrahydrodipicolinate + NADPH + H+ (R04199, EC 1.17.1.8). Catalysed by 4-hydroxy-tetrahydrodipicolinate reductase: dapB_1, dapB_2.
(5) 2,3,4,5-Tetrahydrodipicolinate => LL-2,6-Diaminoheptanedioate. Reaction R07613.
(6) LL-2,6-Diaminoheptanedioate <=> meso-2,6-Diaminoheptanedioate (R02735, EC 5.1.1.7). Catalysed by diaminopimelate epimerase: dapF (CFS9_06540).
(7) meso-2,6-Diaminoheptanedioate => L-Lysine. Reaction R00451.

[Reaction sequence 4 (genes listed for only part of it)]
(1) Chorismate => Anthranilate. Chorismate + Ammonia <=> Anthranilate + Pyruvate + H2O (R00985, EC 4.1.3.27). Catalysed by anthranilate synthase component II: CFS9_04780. Alternatively: Chorismate + L-Glutamine <=> Anthranilate + Pyruvate + L-Glutamate (R00986, EC 4.1.3.27). Catalysed by anthranilate synthase component II: CFS9_04780.
(2) Anthranilate => N-(5-Phospho-D-ribosyl)anthranilate. Reaction R01073.
(3) N-(5-Phospho-D-ribosyl)anthranilate => 1-(2-Carboxyphenylamino)-1-deoxy-D-ribulose 5-phosphate. Reaction R03509.
(4) 1-(2-Carboxyphenylamino)-1-deoxy-D-ribulose 5-phosphate => Indoleglycerol phosphate. Reaction R03508.
(5) Indoleglycerol phosphate => L-Tryptophan. L-Serine + Indoleglycerol phosphate <=> L-Tryptophan + D-Glyceraldehyde 3-phosphate + H2O (R02722, EC 4.2.1.20). Catalysed by tryptophan synthase alpha chain: trpA (CFS9_04860).

[Reaction sequence 5 (genes listed for only part of it)]
(1) Pyruvate => (R)-2-Methylmalate. Reaction R07399.
(2) (R)-2-Methylmalate => 2-Methylmaleate. (R)-2-Methylmalate <=> 2-Methylmaleate + H2O (R03896, EC 4.2.1.35). Catalysed by 3-isopropylmalate/(R)-2-methylmalate dehydratase small subunit: leuD (CFS9_18620).
(3) 2-Methylmaleate => D-erythro-3-Methylmalate. 2-Methylmaleate + H2O <=> D-erythro-3-Methylmalate (R03898, EC 4.2.1.35). Catalysed by 3-isopropylmalate/(R)-2-methylmalate dehydratase small subunit: leuD.
(4) D-erythro-3-Methylmalate => 2-Oxobutanoate. 2-Oxobutanoate + CO2 + NADH + H+ <=> D-erythro-3-Methylmalate + NAD+ (R00994, EC 1.1.1.85). Catalysed by 3-isopropylmalate dehydrogenase: leuB_1 (CFS9_18600), leuB_2 (CFS9_35930).

[Reaction sequence 6 (genes listed for only part of it)]
(1) Pyruvate => (S)-2-Acetolactate. (S)-2-Acetolactate + CO2 <=> 2 Pyruvate (R00226, EC 2.2.1.6). Catalysed by acetolactate synthase I/III small subunit: ilvN.
(2) (S)-2-Acetolactate <=> 3-Hydroxy-3-methyl-2-oxobutanoic acid (R05071, EC 1.1.1.86). Catalysed by ketol-acid reductoisomerase: ilvC.
(3) 3-Hydroxy-3-methyl-2-oxobutanoic acid => (R)-2,3-Dihydroxy-3-methylbutanoate. (R)-2,3-Dihydroxy-3-methylbutanoate + NADP+ <=> 3-Hydroxy-3-methyl-2-oxobutanoic acid + NADPH + H+ (R04440, EC 1.1.1.86). Catalysed by ketol-acid reductoisomerase: ilvC.
* Alternative to steps 2-3: (S)-2-Acetolactate => (R)-2,3-Dihydroxy-3-methylbutanoate. (R)-2,3-Dihydroxy-3-methylbutanoate + NADP+ <=> (S)-2-Acetolactate + NADPH + H+ (R04439, EC 1.1.1.86). Catalysed by ketol-acid reductoisomerase: ilvC.
(4) (R)-2,3-Dihydroxy-3-methylbutanoate => 3-Methyl-2-oxobutanoic acid. Reaction R04441.
(5) 3-Methyl-2-oxobutanoic acid <=> L-Valine. L-Valine + 2-Oxoglutarate <=> 3-Methyl-2-oxobutanoic acid + L-Glutamate (R01214, EC 2.6.1.42). Catalysed by branched-chain amino acid aminotransferase: CFS9_07720.
(6) New starting compound: 2-Oxobutanoate => (S)-2-Aceto-2-hydroxybutanoate. Reaction R08648 (ilvN), as in step 2 of reaction sequence 2.
(7) (S)-2-Aceto-2-hydroxybutanoate => (R)-3-Hydroxy-3-methyl-2-oxopentanoate. Reaction R05069 (ilvC), as in step 3 of reaction sequence 2.
(8) (R)-3-Hydroxy-3-methyl-2-oxopentanoate => (R)-2,3-Dihydroxy-3-methylpentanoate. Reaction R05068 (ilvC), as in step 4 of reaction sequence 2.
(9) (R)-2,3-Dihydroxy-3-methylpentanoate => (S)-3-Methyl-2-oxopentanoic acid. Reaction R05070.
(10) (S)-3-Methyl-2-oxopentanoic acid <=> L-Isoleucine. Reaction R02199 (CFS9_07720), as in step 6 of reaction sequence 2.

[Reaction sequence 7 (genes listed for only part of it)]
(1) Glycerone phosphate <=> D-Glyceraldehyde 3-phosphate. D-Glyceraldehyde 3-phosphate <=> Glycerone phosphate (R01015, EC 5.3.1.1). Catalysed by triosephosphate isomerase (TIM): tpiA (CFS9_32660).
(2) D-Glyceraldehyde 3-phosphate <=> 3-Phospho-D-glyceroyl phosphate. D-Glyceraldehyde 3-phosphate + Orthophosphate + NAD+ <=> 3-Phospho-D-glyceroyl phosphate + NADH + H+ (R01061, EC 1.2.1.12). Catalysed by glyceraldehyde 3-phosphate dehydrogenase (phosphorylating): gap_1 (CFS9_01150), CFS9_06560, gap_2 (CFS9_08370).
(3) 3-Phospho-D-glyceroyl phosphate <=> 3-Phospho-D-glycerate. Reaction R01512.
(4) 3-Phospho-D-glycerate <=> 2-Phospho-D-glycerate. 2-Phospho-D-glycerate <=> 3-Phospho-D-glycerate (R01518, EC 5.4.2.12). Catalysed by 2,3-bisphosphoglycerate-independent phosphoglycerate mutase: gpmI (CFS9_23390).
(5) 2-Phospho-D-glycerate <=> Phosphoenolpyruvate. Reaction R00658.
(6) Phosphoenolpyruvate => Pyruvate. ATP + Pyruvate <=> ADP + Phosphoenolpyruvate (R00200, EC 2.7.1.40). Catalysed by pyruvate kinase: pyk (CFS9_17130).

[Reaction sequence 8 (genes listed for only part of it)]
(1) L-Aspartate => 4-Phospho-L-aspartate. Reaction R00480 (CFS9_20390, thrA_1, thrA_2), as in step 1 of reaction sequence 3.
(2) 4-Phospho-L-aspartate => L-Aspartate 4-semialdehyde. Reaction R02291.
(3) L-Aspartate 4-semialdehyde => L-Homoserine. L-Homoserine + NAD+ <=> L-Aspartate 4-semialdehyde + NADH + H+ (R01773, EC 1.1.1.3). Catalysed by bifunctional aspartokinase / homoserine dehydrogenase 1: CFS9_20390, thrA_1, thrA_2. Alternatively: L-Homoserine + NADP+ <=> L-Aspartate 4-semialdehyde + NADPH + H+ (R01775, EC 1.1.1.3). Catalysed by bifunctional aspartokinase / homoserine dehydrogenase 1: CFS9_20390, thrA_1, thrA_2.
(4) L-Homoserine => O-Phospho-L-homoserine. Reaction R01771.
(5) O-Phospho-L-homoserine => L-Threonine. O-Phospho-L-homoserine + H2O <=> L-Threonine + Orthophosphate (R01466, EC 4.2.3.1). Catalysed by threonine synthase: thrC (CFS9_31760).

[Reaction sequence 9 (genes listed for only part of it)]
(1) L-Glutamate => N-Acetyl-L-glutamate. Reaction R00259.
(2) N-Acetyl-L-glutamate => N-Acetyl-L-glutamate 5-phosphate. ATP + N-Acetyl-L-glutamate <=> ADP + N-Acetyl-L-glutamate 5-phosphate (R02649, EC 2.7.2.8). Catalysed by acetylglutamate kinase: argB (CFS9_33400).
(3) N-Acetyl-L-glutamate 5-phosphate => N-Acetyl-L-glutamate 5-semialdehyde. N-Acetyl-L-glutamate 5-semialdehyde + Orthophosphate + NADP+ <=> N-Acetyl-L-glutamate 5-phosphate + NADPH + H+ (R03443, EC 1.2.1.38). Catalysed by N-acetyl-gamma-glutamyl-phosphate reductase: argC (CFS9_33350).
(4) N-Acetyl-L-glutamate 5-semialdehyde => N-Acetylornithine. N-Acetylornithine + 2-Oxoglutarate <=> N-Acetyl-L-glutamate 5-semialdehyde + L-Glutamate (R02283, EC 2.6.1.11). Catalysed by acetylornithine/N-succinyldiaminopimelate aminotransferase: CFS9_31970.
(5) N-Acetylornithine => L-Ornithine. Reaction R00669 or R02282.

[Reaction sequence 10 (genes listed for only part of it)]
(1) 3-Phospho-D-glycerate <=> 3-Phosphonooxypyruvate. Reaction R01513.
(2) 3-Phosphonooxypyruvate <=> O-Phospho-L-serine. O-Phospho-L-serine + 2-Oxoglutarate <=> 3-Phosphonooxypyruvate + L-Glutamate (R04173, EC 2.6.1.52). Catalysed by phosphoserine aminotransferase: serC (CFS9_30700).
(3) O-Phospho-L-serine => L-Serine. O-Phospho-L-serine + H2O <=> L-Serine + Orthophosphate (R00582, EC 3.1.3.3). Catalysed by phosphoserine phosphatase: serB (CFS9_22800).

[Further reactions]
* N-Succinyl-2-L-amino-6-oxoheptanedioate => N-Succinyl-LL-2,6-diaminoheptanedioate. N-Succinyl-LL-2,6-diaminoheptanedioate + 2-Oxoglutarate <=> N-Succinyl-2-L-amino-6-oxoheptanedioate + L-Glutamate (R04475, EC 2.6.1.17). Catalysed by acetylornithine/N-succinyldiaminopimelate aminotransferase: CFS9_31970.
* N-(L-Arginino)succinate => L-Arginine + Fumarate. N-(L-Arginino)succinate <=> Fumarate + L-Arginine (R01086, EC 4.3.2.1). Catalysed by argininosuccinate lyase: argH (CFS9_33420).
* 2-Dehydro-3-deoxy-D-arabino-heptonate 7-phosphate => 3-Dehydroquinate. 2-Dehydro-3-deoxy-D-arabino-heptonate 7-phosphate <=> 3-Dehydroquinate + Orthophosphate (R03083, EC 4.2.3.4). Catalysed by 3-dehydroquinate synthase: aroB (CFS9_35160).
* 3-Dehydroquinate => 3-Dehydroshikimate. 3-Dehydroquinate <=> 3-Dehydroshikimate + H2O (R03084, EC 4.2.1.10). Catalysed by 3-dehydroquinate dehydratase II: aroQ (CFS9_07600).
* L-Methionine => S-Adenosyl-L-methionine. Orthophosphate + Diphosphate + S-Adenosyl-L-methionine <=> ATP + L-Methionine + H2O (R00177, EC 2.5.1.6). Catalysed by S-adenosylmethionine synthetase: metK (CFS9_20350).
* D-Erythrose 4-phosphate + D-Fructose 6-phosphate <=> Sedoheptulose 7-phosphate + D-Glyceraldehyde 3-phosphate. Sedoheptulose 7-phosphate + D-Glyceraldehyde 3-phosphate <=> D-Erythrose 4-phosphate + D-Fructose 6-phosphate (R08575, EC 2.2.1.2). Catalysed by transaldolase: fsa (CFS9_00920).
* D-Ribulose 5-phosphate <=> D-Ribose 5-phosphate. D-Ribose 5-phosphate <=> D-Ribulose 5-phosphate (R01056, EC 5.3.1.6). Catalysed by ribose 5-phosphate isomerase B: rpiB (CFS9_16020).
* D-Fructose 6-phosphate <=> D-Fructose 1,6-bisphosphate. ATP + D-Fructose 6-phosphate <=> ADP + D-Fructose 1,6-bisphosphate (R00756, EC 2.7.1.11). Catalysed by 6-phosphofructokinase 1: pfkA (CFS9_01160).
* (S)-1-Pyrroline-5-carboxylate => L-Proline. L-Proline + NADP+ <=> (S)-1-Pyrroline-5-carboxylate + NADPH + H+ (R01251, EC 1.5.1.2). Catalysed by pyrroline-5-carboxylate reductase: proC (CFS9_14510).
* Phenylpyruvate => L-Phenylalanine. L-Phenylalanine + 2-Oxoglutarate <=> Phenylpyruvate + L-Glutamate (R00694, EC 2.6.1.9). Catalysed by histidinol-phosphate aminotransferase: CFS9_08280, hisC_1, hisC_2.
* 3-(4-Hydroxyphenyl)pyruvate => L-Tyrosine. L-Tyrosine + 2-Oxoglutarate <=> 3-(4-Hydroxyphenyl)pyruvate + L-Glutamate (R00734, EC 2.6.1.9). Catalysed by histidinol-phosphate aminotransferase: CFS9_08280, hisC_1, hisC_2.
* L-Aspartate 4-semialdehyde => L-2,4-Diaminobutanoate. L-Glutamate + L-Aspartate 4-semialdehyde <=> 2-Oxoglutarate + L-2,4-Diaminobutanoate (R06977, EC 2.6.1.76). Catalysed by diaminobutyrate-2-oxoglutarate transaminase: CFS9_39590.
* alpha-Isopropylmalate => (2R,3S)-3-Isopropylmalate. (2R,3S)-3-Isopropylmalate <=> alpha-Isopropylmalate (R10170, EC 4.2.1.33). Catalysed by 3-isopropylmalate/(R)-2-methylmalate dehydratase small subunit: leuD.
* (2R,3S)-3-Isopropylmalate => 4-Methyl-2-oxopentanoate. (2R,3S)-3-Isopropylmalate + NAD+ <=> 4-Methyl-2-oxopentanoate + CO2 + NADH + H+ (R10052, EC 1.1.1.85). Catalysed by 3-isopropylmalate dehydrogenase: leuB_1, leuB_2.
* L-Aspartate => L-Asparagine. ATP + L-Aspartate + L-Glutamine + H2O <=> AMP + Diphosphate + L-Asparagine + L-Glutamate (R00578, EC 6.3.5.4). Catalysed by asparagine synthase (glutamine-hydrolysing): asnB_1 (CFS9_28680), asnB_2 (CFS9_28690).
* L-Glutamine => L-Glutamate. 2 L-Glutamate + NADP+ <=> L-Glutamine + 2-Oxoglutarate + NADPH + H+ (R00114, EC 1.4.1.13). Catalysed by glutamate synthase (NADPH) small chain: CFS9_27700.
* L-Serine => Pyruvate. L-Serine <=> Pyruvate + Ammonia (R00220, EC 4.3.1.19). Catalysed by threonine dehydratase: ilvA.
* (S)-1-Pyrroline-5-carboxylate => L-Proline. L-Proline + NAD+ <=> (S)-1-Pyrroline-5-carboxylate + NADH + H+ (R01248, EC 1.5.1.2). Catalysed by pyrroline-5-carboxylate reductase: proC.
* O-Acetyl-L-serine => S-Sulfo-L-cysteine. O-Acetyl-L-serine + Thiosulfate <=> S-Sulfo-L-cysteine + Acetate (R03132, EC 2.5.1.144). Catalysed by S-sulfo-L-cysteine synthase (O-acetyl-L-serine-dependent): cysM (CFS9_31000).
* L-Histidinol => L-Histidine. L-Histidinol + 2 NAD+ + H2O <=> L-Histidine + 2 NADH + 2 H+ (R01158, EC 1.1.1.23). Catalysed by histidinol dehydrogenase: hisD.
* L-Leucine <=> 4-Methyl-2-oxopentanoate. L-Leucine + 2-Oxoglutarate <=> 4-Methyl-2-oxopentanoate + L-Glutamate (R01090, EC 2.6.1.42). Catalysed by branched-chain amino acid aminotransferase: CFS9_07720.

The pathway described above: Biosynthesis of amino acids - Flavobacterium sp. CFS9
KEGG pathway flq01230
Class: Pathway map

[Modules complete in this genome]
* Lysine biosynthesis, DAP aminotransferase pathway, aspartate => lysine (M00527)
* Tryptophan biosynthesis, chorismate => tryptophan (M00023)
* Histidine biosynthesis, PRPP => histidine (M00026)
* Pentose phosphate pathway, non-oxidative phase, fructose-6P => ribose-5P (M00007)
* Isoleucine biosynthesis, pyruvate => 2-oxobutanoate (M00535)
* Isoleucine biosynthesis, threonine => 2-oxobutanoate => isoleucine (M00570)
* Leucine biosynthesis, 2-oxoisovalerate => 2-oxoisocaproate (M00432)
